Pathway: Metabolic pathways - Peribacillus simplex (part 2 of 8)
KEGG pathway bsj01100
Organism: Peribacillus simplex (Prokaryotes > Bacteria > Bacilli > Peribacillus)
Derived from the reference map by orthology, which does not show that the pathway is active here.

## Catechol meta-cleavage, catechol => acetyl-CoA / 4-methylcatechol => propanoyl-CoA (module M00569, complete in this genome)
6. 4-Hydroxy-2-oxopentanoate <=> Pyruvate + Acetaldehyde. Acetaldehyde + Pyruvate <=> 4-Hydroxy-2-oxopentanoate (R00750, EC 4.1.3.39). Catalysed by 4-hydroxy 2-oxovalerate aldolase: UP17_10525.
7. Acetaldehyde <=> Acetyl-CoA. Acetaldehyde + CoA + NAD+ <=> Acetyl-CoA + NADH + H+ (R00228, EC 1.2.1.10). Catalysed by acetaldehyde/propanal dehydrogenase: UP17_10520.
8. New starting compound: 4-Methylcatechol <=> 2-Hydroxy-5-methyl-cis,cis-muconic semialdehyde. 4-Methylcatechol + Oxygen <=> 2-Hydroxy-5-methyl-cis,cis-muconic semialdehyde (R05295, EC 1.13.11.2). Catalysed by catechol 2,3-dioxygenase: UP17_19140.
9. 2-Hydroxy-5-methyl-cis,cis-muconic semialdehyde <=> 2-Hydroxy-5-methyl-cis,cis-muconate. 2-Hydroxy-5-methyl-cis,cis-muconic semialdehyde + NAD+ + H2O <=> 2-Hydroxy-5-methyl-cis,cis-muconate + NADH + H+ (R05353, EC 1.2.1.85). Catalysed by aminomuconate-semialdehyde/2-hydroxymuconate-6-semialdehyde dehydrogenase: UP17_10510.
10. 2-Hydroxy-5-methyl-cis,cis-muconate <=> 2-Oxo-5-methyl-cis-muconate (R05389, EC 5.3.2.6). Catalysed by 4-oxalocrotonate tautomerase: UP17_24390.
11. 2-Oxo-5-methyl-cis-muconate <=> 2-Hydroxy-cis-hex-2,4-dienoate. 2-Oxo-5-methyl-cis-muconate <=> 2-Hydroxy-cis-hex-2,4-dienoate + CO2 (R05374, EC 4.1.1.77). Catalysed by 2-oxo-3-hexenedioate decarboxylase: UP17_10530.
12. 2-Hydroxy-cis-hex-2,4-dienoate <=> 4-Hydroxy-2-oxohexanoic acid. Reaction R05864. No gene is listed for this step.
13. 4-Hydroxy-2-oxohexanoic acid <=> Pyruvate + Propanal. Reaction R05298. No gene is listed for this step.
14. Propanal <=> Propanoyl-CoA. Propanal + NAD+ + CoA <=> Propanoyl-CoA + NADH + H+ (R09097, EC 1.2.1.87). Catalysed by acetaldehyde/propanal dehydrogenase: UP17_10520.

## Valine/isoleucine biosynthesis, pyruvate => valine / 2-oxobutanoate => isoleucine (module M00019, complete in this genome)
1. Pyruvate <=> (S)-2-Acetolactate. (S)-2-Acetolactate + CO2 <=> 2 Pyruvate (R00226, EC 2.2.1.6). Catalysed by acetolactate synthase I/II/III large subunit: UP17_09430, UP17_10920, UP17_17740; acetolactate synthase I/III small subunit: UP17_17735.
2. (S)-2-Acetolactate <=> 3-Hydroxy-3-methyl-2-oxobutanoic acid (R05071, EC 1.1.1.86). Catalysed by ketol-acid reductoisomerase: UP17_17730.
3. 3-Hydroxy-3-methyl-2-oxobutanoic acid => (R)-2,3-Dihydroxy-3-methylbutanoate. (R)-2,3-Dihydroxy-3-methylbutanoate + NADP+ <=> 3-Hydroxy-3-methyl-2-oxobutanoic acid + NADPH + H+ (R04440, EC 1.1.1.86). Catalysed by ketol-acid reductoisomerase: UP17_17730.
  Alternative to steps 2-3: (S)-2-Acetolactate => (R)-2,3-Dihydroxy-3-methylbutanoate. (R)-2,3-Dihydroxy-3-methylbutanoate + NADP+ <=> (S)-2-Acetolactate + NADPH + H+ (R04439, EC 1.1.1.86). Catalysed by ketol-acid reductoisomerase: UP17_17730.
4. (R)-2,3-Dihydroxy-3-methylbutanoate <=> 3-Methyl-2-oxobutanoic acid. (R)-2,3-Dihydroxy-3-methylbutanoate <=> 3-Methyl-2-oxobutanoic acid + H2O (R04441, EC 4.2.1.9). Catalysed by dihydroxy-acid dehydratase: UP17_14415.
5. 3-Methyl-2-oxobutanoic acid <=> L-Valine. L-Valine + 2-Oxoglutarate <=> 3-Methyl-2-oxobutanoic acid + L-Glutamate (R01214, EC 2.6.1.42). Catalysed by branched-chain amino acid aminotransferase: UP17_13070, UP17_14480.
6. New starting compound: 2-Oxobutanoate <=> (S)-2-Aceto-2-hydroxybutanoate. Pyruvate + 2-Oxobutanoate <=> (S)-2-Aceto-2-hydroxybutanoate + CO2 (R08648, EC 2.2.1.6). Catalysed by acetolactate synthase I/II/III large subunit: UP17_09430, UP17_10920, UP17_17740; acetolactate synthase I/III small subunit: UP17_17735.
7. (S)-2-Aceto-2-hydroxybutanoate <=> (R)-3-Hydroxy-3-methyl-2-oxopentanoate (R05069, EC 1.1.1.86). Catalysed by ketol-acid reductoisomerase: UP17_17730.
8. (R)-3-Hydroxy-3-methyl-2-oxopentanoate => (R)-2,3-Dihydroxy-3-methylpentanoate. (R)-2,3-Dihydroxy-3-methylpentanoate + NADP+ <=> (R)-3-Hydroxy-3-methyl-2-oxopentanoate + NADPH + H+ (R05068, EC 1.1.1.86). Catalysed by ketol-acid reductoisomerase: UP17_17730.
9. (R)-2,3-Dihydroxy-3-methylpentanoate <=> (S)-3-Methyl-2-oxopentanoic acid. (R)-2,3-Dihydroxy-3-methylpentanoate <=> (S)-3-Methyl-2-oxopentanoic acid + H2O (R05070, EC 4.2.1.9). Catalysed by dihydroxy-acid dehydratase: UP17_14415.
10. (S)-3-Methyl-2-oxopentanoic acid <=> L-Isoleucine. L-Isoleucine + 2-Oxoglutarate <=> (S)-3-Methyl-2-oxopentanoic acid + L-Glutamate (R02199, EC 2.6.1.42). Catalysed by branched-chain amino acid aminotransferase: UP17_13070, UP17_14480.

## Methionine salvage pathway (module M00034, complete in this genome)
1. L-Methionine <=> S-Adenosyl-L-methionine. Orthophosphate + Diphosphate + S-Adenosyl-L-methionine <=> ATP + L-Methionine + H2O (R00177, EC 2.5.1.6). Catalysed by S-adenosylmethionine synthetase: UP17_22035.
2. S-Adenosyl-L-methionine <=> S-Adenosylmethioninamine. S-Adenosyl-L-methionine + H+ <=> S-Adenosylmethioninamine + CO2 (R00178, EC 4.1.1.50). Catalysed by S-adenosylmethionine decarboxylase: UP17_12340, UP17_18095.
3. S-Adenosylmethioninamine <=> 5'-Methylthioadenosine. S-Adenosylmethioninamine + Putrescine <=> 5'-Methylthioadenosine + Spermidine (R01920, EC 2.5.1.16). Catalysed by spermidine synthase: UP17_24370.
4. 5'-Methylthioadenosine <=> 5-Methylthio-D-ribose. 5'-Methylthioadenosine + H2O <=> Adenine + 5-Methylthio-D-ribose (R01401, EC 3.2.2.9). Catalysed by adenosylhomocysteine nucleosidase: UP17_16925, UP17_19915.
5. 5-Methylthio-D-ribose <=> S-Methyl-5-thio-D-ribose 1-phosphate. ATP + 5-Methylthio-D-ribose <=> ADP + S-Methyl-5-thio-D-ribose 1-phosphate (R04143, EC 2.7.1.100). Catalysed by 5-methylthioribose kinase: mtnK (UP17_14180).
  Alternative to steps 4-5: 5'-Methylthioadenosine <=> S-Methyl-5-thio-D-ribose 1-phosphate. 5'-Methylthioadenosine + Orthophosphate <=> Adenine + S-Methyl-5-thio-D-ribose 1-phosphate (R01402, EC 2.4.2.28). Catalysed by purine-nucleoside/S-methyl-5'-thioadenosine phosphorylase / adenosine deaminase: UP17_07375.
6. S-Methyl-5-thio-D-ribose 1-phosphate <=> S-Methyl-5-thio-D-ribulose 1-phosphate (R04420, EC 5.3.1.23). Catalysed by methylthioribose-1-phosphate isomerase: mtnA (UP17_14185).
7. S-Methyl-5-thio-D-ribulose 1-phosphate <=> 2,3-Diketo-5-methylthiopentyl-1-phosphate. S-Methyl-5-thio-D-ribulose 1-phosphate <=> 2,3-Diketo-5-methylthiopentyl-1-phosphate + H2O (R07392, EC 4.2.1.109). Catalysed by methylthioribulose-1-phosphate dehydratase: mtnB (UP17_14150).
8. 2,3-Diketo-5-methylthiopentyl-1-phosphate <=> 2-Hydroxy-3-keto-5-methylthiopentenyl-1-phosphate (R07393, EC 5.3.2.5). Catalysed by 2,3-diketo-5-methylthiopentyl-1-phosphate enolase: mtnW (UP17_14160).
9. 2-Hydroxy-3-keto-5-methylthiopentenyl-1-phosphate <=> 1,2-Dihydroxy-5-(methylthio)pent-1-en-3-one. 2-Hydroxy-3-keto-5-methylthiopentenyl-1-phosphate + H2O <=> 1,2-Dihydroxy-5-(methylthio)pent-1-en-3-one + Orthophosphate (R07394, EC 3.1.3.87). Catalysed by 2-hydroxy-3-keto-5-methylthiopentenyl-1-phosphate phosphatase: mtnX (UP17_14155).
10. 1,2-Dihydroxy-5-(methylthio)pent-1-en-3-one <=> 4-Methylthio-2-oxobutanoic acid. 1,2-Dihydroxy-5-(methylthio)pent-1-en-3-one + Oxygen <=> 4-Methylthio-2-oxobutanoic acid + Formate (R07364, EC 1.13.11.54). Catalysed by 1,2-dihydroxy-3-keto-5-methylthiopentene dioxygenase: UP17_14145.
11. 4-Methylthio-2-oxobutanoic acid => L-Methionine. L-Glutamine + 4-Methylthio-2-oxobutanoic acid <=> 2-Oxoglutaramate + L-Methionine (R12507, EC 2.6.1.117). Catalysed by L-glutamine---4-(methylsulfanyl)-2-oxobutanoate aminotransferase: UP17_14165.

## Glycolysis (Embden-Meyerhof pathway), glucose => pyruvate (module M00001, complete in this genome)
1. alpha-D-Glucose <=> alpha-D-Glucose 6-phosphate. ATP + alpha-D-Glucose <=> ADP + alpha-D-Glucose 6-phosphate (R01786, EC 2.7.1.2). Catalysed by glucokinase: UP17_16455.
2. alpha-D-Glucose 6-phosphate <=> D-Fructose 6-phosphate. Reaction R13199 (UP17_22775), as in step 9 of module M00004.
3. D-Fructose 6-phosphate <=> D-Fructose 1,6-bisphosphate. ATP + D-Fructose 6-phosphate <=> ADP + D-Fructose 1,6-bisphosphate (R00756, EC 2.7.1.11). Catalysed by 6-phosphofructokinase 1: UP17_18195.
4. D-Fructose 1,6-bisphosphate <=> Glycerone phosphate + D-Glyceraldehyde 3-phosphate (R01068, EC 4.1.2.13). Catalysed by fructose-bisphosphate aldolase, class II: UP17_24285.
5. Glycerone phosphate <=> D-Glyceraldehyde 3-phosphate. D-Glyceraldehyde 3-phosphate <=> Glycerone phosphate (R01015, EC 5.3.1.1). Catalysed by triosephosphate isomerase (TIM): tpiA (UP17_23465).
6. D-Glyceraldehyde 3-phosphate <=> 3-Phospho-D-glyceroyl phosphate. D-Glyceraldehyde 3-phosphate + Orthophosphate + NAD+ <=> 3-Phospho-D-glyceroyl phosphate + NADH + H+ (R01061, EC 1.2.1.12, 1.2.1.59). Catalysed by glyceraldehyde 3-phosphate dehydrogenase (phosphorylating): UP17_23475; glyceraldehyde-3-phosphate dehydrogenase (NAD(P)+) (phosphorylating): UP17_18105. Alternatively: D-Glyceraldehyde 3-phosphate + Orthophosphate + NADP+ <=> 3-Phospho-D-glyceroyl phosphate + NADPH + H+ (R01063, EC 1.2.1.59). Catalysed by glyceraldehyde-3-phosphate dehydrogenase (NAD(P)+) (phosphorylating): UP17_18105.
7. 3-Phospho-D-glyceroyl phosphate <=> 3-Phospho-D-glycerate. ATP + 3-Phospho-D-glycerate <=> ADP + 3-Phospho-D-glyceroyl phosphate (R01512, EC 2.7.2.3). Catalysed by phosphoglycerate kinase: pgk (UP17_23470).
8. 3-Phospho-D-glycerate <=> 2-Phospho-D-glycerate. 2-Phospho-D-glycerate <=> 3-Phospho-D-glycerate (R01518, EC 5.4.2.11, 5.4.2.12). Catalysed by 2,3-bisphosphoglycerate-dependent phosphoglycerate mutase: UP17_21190; 2,3-bisphosphoglycerate-independent phosphoglycerate mutase: UP17_23460.
9. 2-Phospho-D-glycerate <=> Phosphoenolpyruvate. 2-Phospho-D-glycerate <=> Phosphoenolpyruvate + H2O (R00658, EC 4.2.1.11). Catalysed by enolase 1/2/3: eno (UP17_23455).
10. Phosphoenolpyruvate <=> Pyruvate. ATP + Pyruvate <=> ADP + Phosphoenolpyruvate (R00200, EC 2.7.1.40). Catalysed by pyruvate kinase: UP17_18190.

## Histidine biosynthesis, PRPP => histidine (module M00026, complete in this genome)
1. 5-Phospho-alpha-D-ribose 1-diphosphate <=> 1-(5-Phospho-D-ribosyl)-ATP. 1-(5-Phospho-D-ribosyl)-ATP + Diphosphate <=> ATP + 5-Phospho-alpha-D-ribose 1-diphosphate (R01071, EC 2.4.2.17). Catalysed by ATP phosphoribosyltransferase: UP17_23570; ATP phosphoribosyltransferase regulatory subunit: UP17_23575.
2. 1-(5-Phospho-D-ribosyl)-ATP <=> Phosphoribosyl-AMP. 1-(5-Phospho-D-ribosyl)-ATP + H2O <=> Phosphoribosyl-AMP + Diphosphate (R04035, EC 3.6.1.31). Catalysed by phosphoribosyl-AMP cyclohydrolase / phosphoribosyl-ATP pyrophosphohydrolase: UP17_23540.
3. Phosphoribosyl-AMP <=> 5-(5-Phospho-D-ribosylaminoformimino)-1-(5-phosphoribosyl)-imidazole-4-carboxamide. Phosphoribosyl-AMP + H2O <=> 5-(5-Phospho-D-ribosylaminoformimino)-1-(5-phosphoribosyl)-imidazole-4-carboxamide (R04037, EC 3.5.4.19). Catalysed by phosphoribosyl-AMP cyclohydrolase / phosphoribosyl-ATP pyrophosphohydrolase: UP17_23540.
4. 5-(5-Phospho-D-ribosylaminoformimino)-1-(5-phosphoribosyl)-imidazole-4-carboxamide <=> N-(5'-Phospho-D-1'-ribulosylformimino)-5-amino-1-(5''-phospho-D-ribosyl)-4-imidazolecarboxamide (R04640, EC 5.3.1.16). Catalysed by phosphoribosylformimino-5-aminoimidazole carboxamide ribotide isomerase: UP17_23550.
5. N-(5'-Phospho-D-1'-ribulosylformimino)-5-amino-1-(5''-phospho-D-ribosyl)-4-imidazolecarboxamide <=> D-erythro-1-(Imidazol-4-yl)glycerol 3-phosphate. N-(5'-Phospho-D-1'-ribulosylformimino)-5-amino-1-(5''-phospho-D-ribosyl)-4-imidazolecarboxamide + L-Glutamine <=> D-erythro-1-(Imidazol-4-yl)glycerol 3-phosphate + 1-(5'-Phosphoribosyl)-5-amino-4-imidazolecarboxamide + L-Glutamate (R04558, EC 4.3.2.10). Catalysed by imidazole glycerol-phosphate synthase subunit HisF: UP17_23545; imidazole glycerol-phosphate synthase subunit HisH: hisH (UP17_23555).
6. D-erythro-1-(Imidazol-4-yl)glycerol 3-phosphate <=> 3-(Imidazol-4-yl)-2-oxopropyl phosphate. D-erythro-1-(Imidazol-4-yl)glycerol 3-phosphate <=> 3-(Imidazol-4-yl)-2-oxopropyl phosphate + H2O (R03457, EC 4.2.1.19). Catalysed by imidazoleglycerol-phosphate dehydratase: UP17_23560.
7. 3-(Imidazol-4-yl)-2-oxopropyl phosphate <=> L-Histidinol phosphate. L-Histidinol phosphate + 2-Oxoglutarate <=> 3-(Imidazol-4-yl)-2-oxopropyl phosphate + L-Glutamate (R03243, EC 2.6.1.9). Catalysed by histidinol-phosphate aminotransferase: UP17_05240, UP17_15370.
8. L-Histidinol phosphate <=> L-Histidinol. L-Histidinol phosphate + H2O <=> L-Histidinol + Orthophosphate (R03013, EC 3.1.3.15). Catalysed by histidinol-phosphatase (PHP family): UP17_18410.
9. L-Histidinol <=> L-Histidinal. L-Histidinol + NAD+ <=> L-Histidinal + NADH + H+ (R03012, EC 1.1.1.23). Catalysed by histidinol dehydrogenase: UP17_23565.
10. L-Histidinal <=> L-Histidine. L-Histidinal + H2O + NAD+ <=> L-Histidine + NADH + H+ (R01163, EC 1.1.1.23). Catalysed by histidinol dehydrogenase: UP17_23565.

## Lysine biosynthesis, acetyl-DAP pathway, aspartate => lysine (module M00525, complete in this genome)
1. L-Aspartate <=> 4-Phospho-L-aspartate. ATP + L-Aspartate <=> ADP + 4-Phospho-L-aspartate (R00480, EC 2.7.2.4). Catalysed by aspartate kinase: UP17_02440, UP17_08065, UP17_17875.
2. 4-Phospho-L-aspartate <=> L-Aspartate 4-semialdehyde. L-Aspartate 4-semialdehyde + Orthophosphate + NADP+ <=> 4-Phospho-L-aspartate + NADPH + H+ (R02291, EC 1.2.1.11). Catalysed by aspartate-semialdehyde dehydrogenase: UP17_08060.
3. L-Aspartate 4-semialdehyde <=> (2S,4S)-4-Hydroxy-2,3,4,5-tetrahydrodipicolinate. L-Aspartate 4-semialdehyde + Pyruvate <=> (2S,4S)-4-Hydroxy-2,3,4,5-tetrahydrodipicolinate + H2O (R10147, EC 4.3.3.7). Catalysed by 4-hydroxy-tetrahydrodipicolinate synthase: UP17_08070, UP17_15230.
4. (2S,4S)-4-Hydroxy-2,3,4,5-tetrahydrodipicolinate <=> 2,3,4,5-Tetrahydrodipicolinate. 2,3,4,5-Tetrahydrodipicolinate + NAD+ + H2O <=> (2S,4S)-4-Hydroxy-2,3,4,5-tetrahydrodipicolinate + NADH + H+ (R04198, EC 1.17.1.8). Catalysed by 4-hydroxy-tetrahydrodipicolinate reductase: UP17_15295. Alternatively: 2,3,4,5-Tetrahydrodipicolinate + NADP+ + H2O <=> (2S,4S)-4-Hydroxy-2,3,4,5-tetrahydrodipicolinate + NADPH + H+ (R04199, EC 1.17.1.8). Catalysed by 4-hydroxy-tetrahydrodipicolinate reductase: UP17_15295.
5. 2,3,4,5-Tetrahydrodipicolinate <=> N-Acetyl-L-2-amino-6-oxopimelate. 2,3,4,5-Tetrahydrodipicolinate + Acetyl-CoA + H2O <=> N-Acetyl-L-2-amino-6-oxopimelate + CoA (R04364, EC 2.3.1.89). Catalysed by tetrahydrodipicolinate N-acetyltransferase: UP17_06915.
6. N-Acetyl-L-2-amino-6-oxopimelate <=> N6-Acetyl-LL-2,6-diaminoheptanedioate. N6-Acetyl-LL-2,6-diaminoheptanedioate + 2-Oxoglutarate <=> N-Acetyl-L-2-amino-6-oxopimelate + L-Glutamate (R04467, EC 2.6.1.-). Catalysed by aminotransferase: UP17_06815.
7. N6-Acetyl-LL-2,6-diaminoheptanedioate <=> LL-2,6-Diaminoheptanedioate. N6-Acetyl-LL-2,6-diaminoheptanedioate + H2O <=> Acetate + LL-2,6-Diaminoheptanedioate (R02733, EC 3.5.1.47). Catalysed by N-acetyldiaminopimelate deacetylase: UP17_06920.
8. LL-2,6-Diaminoheptanedioate <=> meso-2,6-Diaminoheptanedioate (R02735, EC 5.1.1.7). Catalysed by diaminopimelate epimerase: UP17_14035.
9. meso-2,6-Diaminoheptanedioate <=> L-Lysine. meso-2,6-Diaminoheptanedioate <=> L-Lysine + CO2 (R00451, EC 4.1.1.20). Catalysed by diaminopimelate decarboxylase: UP17_15710.

## Methionine biosynthesis, aspartate => homoserine => methionine (module M00017, complete in this genome)
1. L-Aspartate <=> 4-Phospho-L-aspartate. Reaction R00480 (UP17_02440, UP17_08065, UP17_17875), as in step 1 of module M00525.
2. 4-Phospho-L-aspartate <=> L-Aspartate 4-semialdehyde. Reaction R02291 (UP17_08060), as in step 2 of module M00525.
3. L-Aspartate 4-semialdehyde <=> L-Homoserine. L-Homoserine + NAD+ <=> L-Aspartate 4-semialdehyde + NADH + H+ (R01773, EC 1.1.1.3). Catalysed by homoserine dehydrogenase: UP17_09460, UP17_23035. Alternatively: L-Homoserine + NADP+ <=> L-Aspartate 4-semialdehyde + NADPH + H+ (R01775, EC 1.1.1.3). Catalysed by homoserine dehydrogenase: UP17_09460, UP17_23035.
4. L-Homoserine <=> O-Succinyl-L-homoserine. Succinyl-CoA + L-Homoserine <=> CoA + O-Succinyl-L-homoserine (R01777, EC 2.3.1.46). Catalysed by homoserine O-succinyltransferase/O-acetyltransferase: UP17_14450.
5. O-Succinyl-L-homoserine <=> L-Cystathionine. O-Succinyl-L-homoserine + L-Cysteine <=> L-Cystathionine + Succinate (R03260, EC 2.5.1.48). Catalysed by cystathionine gamma-synthase: UP17_05345.
6. From the product of step 3: L-Homoserine <=> O-Phospho-L-homoserine. ATP + L-Homoserine <=> ADP + O-Phospho-L-homoserine (R01771, EC 2.7.1.39). Catalysed by homoserine kinase: UP17_23025.
7. O-Phospho-L-homoserine <=> L-Cystathionine. Reaction R13363. No gene is listed for this step.
8. L-Cystathionine <=> L-Homocysteine. L-Cystathionine + H2O <=> L-Homocysteine + Ammonia + Pyruvate (R01286, EC 4.4.1.13). Catalysed by cysteine-S-conjugate beta-lyase: UP17_05340; cysteine-S-conjugate beta-lyase: UP17_04345, UP17_22825.
9. L-Homocysteine <=> L-Methionine. 5-Methyltetrahydrofolate + L-Homocysteine <=> Tetrahydrofolate + L-Methionine (R00946, EC 2.1.1.13). Catalysed by 5-methyltetrahydrofolate--homocysteine methyltransferase: UP17_14005; methionine synthase / methylenetetrahydrofolate reductase (NADH): UP17_14010. Alternatively: 5-Methyltetrahydropteroyltri-L-glutamate + L-Homocysteine <=> Tetrahydropteroyltri-L-glutamate + L-Methionine (R04405, EC 2.1.1.14). Catalysed by 5-methyltetrahydropteroyltriglutamate--homocysteine methyltransferase: UP17_03895.

## Cobalamin biosynthesis, cobyrinate a,c-diamide => cobalamin (module M00122, complete in this genome)
1. Cob(II)yrinate a,c diamide <=> Adenosyl cobyrinate a,c diamide. 2 ATP + 2 Cob(II)yrinate a,c diamide + [Reduced NADPH---hemoprotein reductase] <=> 2 Triphosphate + 2 Adenosyl cobyrinate a,c diamide + [Oxidized NADPH---hemoprotein reductase] (R12184, EC 2.5.1.17). Catalysed by cob(I)alamin adenosyltransferase: UP17_24545; cob(I)alamin adenosyltransferase: UP17_10460.
2. Adenosyl cobyrinate a,c diamide <=> Adenosyl cobyrinate hexaamide. Adenosyl cobyrinate a,c diamide + 4 L-Glutamine + 4 ATP + 4 H2O <=> Adenosyl cobyrinate hexaamide + 4 L-Glutamate + 4 Orthophosphate + 4 ADP (R05225, EC 6.3.5.10). Catalysed by adenosylcobyric acid synthase: UP17_10465.
3. Adenosyl cobyrinate hexaamide <=> Adenosyl cobinamide. ATP + Adenosyl cobyrinate hexaamide + (R)-1-Aminopropan-2-ol <=> ADP + Orthophosphate + Adenosyl cobinamide (R07302, EC 6.3.1.10). Catalysed by adenosylcobinamide-phosphate synthase: UP17_24575.
4. Adenosyl cobinamide <=> Adenosyl cobinamide phosphate. Adenosyl cobinamide + ATP <=> Adenosyl cobinamide phosphate + ADP (R05221, EC 2.7.1.156). Catalysed by adenosylcobinamide kinase / adenosylcobinamide-phosphate guanylyltransferase: UP17_24565. Alternatively: Adenosyl cobinamide + GTP <=> Adenosyl cobinamide phosphate + GDP (R06558, EC 2.7.1.156). Catalysed by adenosylcobinamide kinase / adenosylcobinamide-phosphate guanylyltransferase: UP17_24565.
  Alternative to steps 3-4: Adenosyl cobyrinate hexaamide <=> Adenosyl cobinamide phosphate. Adenosyl cobyrinate hexaamide + D-1-Aminopropan-2-ol O-phosphate + ATP <=> Adenosyl cobinamide phosphate + ADP + Orthophosphate (R06529, EC 6.3.1.10). Catalysed by adenosylcobinamide-phosphate synthase: UP17_24575.
5. Adenosyl cobinamide phosphate <=> Adenosine-GDP-cobinamide. Adenosyl cobinamide phosphate + GTP <=> Adenosine-GDP-cobinamide + Diphosphate (R05222, EC 2.7.7.62). Catalysed by adenosylcobinamide kinase / adenosylcobinamide-phosphate guanylyltransferase: UP17_24565.
6. New starting compound: Dimethylbenzimidazole <=> N1-(5-Phospho-alpha-D-ribosyl)-5,6-dimethylbenzimidazole. Nicotinate D-ribonucleotide + Dimethylbenzimidazole <=> Nicotinate + N1-(5-Phospho-alpha-D-ribosyl)-5,6-dimethylbenzimidazole + H+ (R04148, EC 2.4.2.21). Catalysed by nicotinate-nucleotide--dimethylbenzimidazole phosphoribosyltransferase: UP17_04560.
7. N1-(5-Phospho-alpha-D-ribosyl)-5,6-dimethylbenzimidazole <=> alpha-Ribazole. N1-(5-Phospho-alpha-D-ribosyl)-5,6-dimethylbenzimidazole + H2O <=> alpha-Ribazole + Orthophosphate (R04594, EC 3.1.3.73). Catalysed by alpha-ribazole phosphatase: UP17_24555.
8. Adenosine-GDP-cobinamide + alpha-Ribazole <=> Cobamide coenzyme. Cobamide coenzyme + GMP <=> Adenosine-GDP-cobinamide + alpha-Ribazole (R05223, EC 2.7.8.26). Catalysed by adenosylcobinamide-GDP ribazoletransferase: UP17_24560.

## Pimeloyl-ACP biosynthesis, BioC-BioH pathway, malonyl-ACP => pimeloyl-ACP (module M00572, complete in this genome)
1. Malonyl-[acyl-carrier protein] <=> Malonyl-[acp] methyl ester. S-Adenosyl-L-methionine + Malonyl-[acyl-carrier protein] <=> S-Adenosyl-L-homocysteine + Malonyl-[acp] methyl ester (R09543, EC 2.1.1.197). Catalysed by malonyl-CoA O-methyltransferase: UP17_02265.
2. Malonyl-[acp] methyl ester <=> 3-Ketoglutaryl-[acp] methyl ester. Malonyl-[acp] methyl ester + Malonyl-[acyl-carrier protein] <=> 3-Ketoglutaryl-[acp] methyl ester + CO2 + Acyl-carrier protein (R10115, EC 2.3.1.179). Catalysed by 3-oxoacyl-[acyl-carrier-protein] synthase II: UP17_05960, UP17_19760.
3. 3-Ketoglutaryl-[acp] methyl ester <=> 3-Hydroxyglutaryl-[acp] methyl ester. 3-Ketoglutaryl-[acp] methyl ester + NADPH + H+ <=> 3-Hydroxyglutaryl-[acp] methyl ester + NADP+ (R10116, EC 1.1.1.100). Catalysed by 3-oxoacyl-[acyl-carrier protein] reductase: UP17_03020, UP17_06800, UP17_07605, fabG.
4. 3-Hydroxyglutaryl-[acp] methyl ester <=> Enoylglutaryl-[acp] methyl ester. 3-Hydroxyglutaryl-[acp] methyl ester <=> Enoylglutaryl-[acp] methyl ester + H2O (R10117, EC 4.2.1.59). Catalysed by 3-hydroxyacyl-[acyl-carrier-protein] dehydratase: UP17_20355, UP17_24025.
5. Enoylglutaryl-[acp] methyl ester <=> Glutaryl-[acp] methyl ester. Enoylglutaryl-[acp] methyl ester + NADPH + H+ <=> Glutaryl-[acp] methyl ester + NADP+ (R10118, EC 1.3.1.10). Catalysed by enoyl-[acyl-carrier protein] reductase I: UP17_06075.
6. Glutaryl-[acp] methyl ester <=> 3-Ketopimeloyl-[acp] methyl ester. Glutaryl-[acp] methyl ester + Malonyl-[acyl-carrier protein] <=> 3-Ketopimeloyl-[acp] methyl ester + CO2 + Acyl-carrier protein (R10119, EC 2.3.1.179). Catalysed by 3-oxoacyl-[acyl-carrier-protein] synthase II: UP17_05960, UP17_19760.
7. 3-Ketopimeloyl-[acp] methyl ester <=> 3-Hydroxypimeloyl-[acp] methyl ester. 3-Ketopimeloyl-[acp] methyl ester + NADPH + H+ <=> 3-Hydroxypimeloyl-[acp] methyl ester + NADP+ (R10120, EC 1.1.1.100). Catalysed by 3-oxoacyl-[acyl-carrier protein] reductase: UP17_03020, UP17_06800, UP17_07605, fabG.
8. 3-Hydroxypimeloyl-[acp] methyl ester <=> Enoylpimeloyl-[acp] methyl ester. 3-Hydroxypimeloyl-[acp] methyl ester <=> Enoylpimeloyl-[acp] methyl ester + H2O (R10121, EC 4.2.1.59). Catalysed by 3-hydroxyacyl-[acyl-carrier-protein] dehydratase: UP17_20355, UP17_24025.
9. Enoylpimeloyl-[acp] methyl ester <=> Pimeloyl-[acyl-carrier protein] methyl ester. Enoylpimeloyl-[acp] methyl ester + NADPH + H+ <=> Pimeloyl-[acyl-carrier protein] methyl ester + NADP+ (R10122, EC 1.3.1.10). Catalysed by enoyl-[acyl-carrier protein] reductase I: UP17_06075.
10. Pimeloyl-[acyl-carrier protein] methyl ester <=> Pimeloyl-[acyl-carrier protein]. Pimeloyl-[acyl-carrier protein] methyl ester + H2O <=> Pimeloyl-[acyl-carrier protein] + Methanol (R09725, EC 3.1.1.85). Catalysed by pimeloyl-[acyl-carrier protein] methyl ester esterase: UP17_02270.

## Gluconeogenesis, oxaloacetate => fructose-6P (module M00003, complete in this genome)
1. Oxaloacetate <=> Phosphoenolpyruvate. ATP + Oxaloacetate <=> ADP + Phosphoenolpyruvate + CO2 (R00341, EC 4.1.1.49). Catalysed by phosphoenolpyruvate carboxykinase (ATP): UP17_22040.
2. Phosphoenolpyruvate <=> 2-Phospho-D-glycerate. Reaction R00658 (eno), as in step 9 of module M00001.
3. 2-Phospho-D-glycerate <=> 3-Phospho-D-glycerate. Reaction R01518 (UP17_21190, UP17_23460), as in step 8 of module M00001.
4. 3-Phospho-D-glycerate <=> 3-Phospho-D-glyceroyl phosphate. Reaction R01512 (pgk), as in step 7 of module M00001.
5. 3-Phospho-D-glyceroyl phosphate <=> D-Glyceraldehyde 3-phosphate. Reaction R01061 (UP17_23475, UP17_18105), as in step 6 of module M00001. Alternatively: Reaction R01063 (UP17_18105), as in step 6 of module M00001.
6. D-Glyceraldehyde 3-phosphate <=> Glycerone phosphate. Reaction R01015 (tpiA), as in step 5 of module M00001.
7. Glycerone phosphate + D-Glyceraldehyde 3-phosphate <=> D-Fructose 1,6-bisphosphate. Reaction R01068 (UP17_24285), as in step 4 of module M00001.
8. D-Fructose 1,6-bisphosphate <=> D-Fructose 6-phosphate. D-Fructose 1,6-bisphosphate + H2O <=> D-Fructose 6-phosphate + Orthophosphate (R00762, EC 3.1.3.11). Catalysed by fructose-1,6-bisphosphatase II: glpX (UP17_24270).

## Menaquinone biosynthesis, chorismate (+ polyprenyl-PP) => menaquinol (module M00116, complete in this genome)
1. Chorismate <=> Isochorismate (R01717, EC 5.4.4.2). Catalysed by menaquinone-specific isochorismate synthase: UP17_22195.
2. Isochorismate <=> 2-Succinyl-5-enolpyruvyl-6-hydroxy-3-cyclohexene-1-carboxylate. Isochorismate + 2-Oxoglutarate <=> 2-Succinyl-5-enolpyruvyl-6-hydroxy-3-cyclohexene-1-carboxylate + CO2 (R08165, EC 2.2.1.9). Catalysed by 2-succinyl-5-enolpyruvyl-6-hydroxy-3-cyclohexene-1-carboxylate synthase: UP17_22190.
3. 2-Succinyl-5-enolpyruvyl-6-hydroxy-3-cyclohexene-1-carboxylate <=> (1R,6R)-6-Hydroxy-2-succinylcyclohexa-2,4-diene-1-carboxylate. 2-Succinyl-5-enolpyruvyl-6-hydroxy-3-cyclohexene-1-carboxylate <=> (1R,6R)-6-Hydroxy-2-succinylcyclohexa-2,4-diene-1-carboxylate + Pyruvate (R08166, EC 4.2.99.20). Catalysed by 2-succinyl-6-hydroxy-2,4-cyclohexadiene-1-carboxylate synthase: UP17_22185.
4. (1R,6R)-6-Hydroxy-2-succinylcyclohexa-2,4-diene-1-carboxylate <=> 2-Succinylbenzoate. 2-Succinylbenzoate + H2O <=> (1R,6R)-6-Hydroxy-2-succinylcyclohexa-2,4-diene-1-carboxylate (R04031, EC 4.2.1.113). Catalysed by o-succinylbenzoate synthase: UP17_04725, UP17_09500, UP17_22170.
5. 2-Succinylbenzoate <=> 2-Succinylbenzoyl-CoA. ATP + 2-Succinylbenzoate + CoA <=> AMP + Diphosphate + 2-Succinylbenzoyl-CoA (R04030, EC 6.2.1.26). Catalysed by o-succinylbenzoate---CoA ligase: UP17_22175.
6. 2-Succinylbenzoyl-CoA <=> 1,4-Dihydroxy-2-naphthoyl-CoA. 2-Succinylbenzoyl-CoA <=> 1,4-Dihydroxy-2-naphthoyl-CoA + H2O (R07263, EC 4.1.3.36). Catalysed by naphthoate synthase: UP17_22180.
7. 1,4-Dihydroxy-2-naphthoyl-CoA <=> 1,4-Dihydroxy-2-naphthoate. 1,4-Dihydroxy-2-naphthoyl-CoA + H2O <=> 1,4-Dihydroxy-2-naphthoate + CoA (R07262, EC 3.1.2.28). Catalysed by 1,4-dihydroxy-2-naphthoyl-CoA hydrolase: UP17_22920.
8. 1,4-Dihydroxy-2-naphthoate + all-trans-Polyprenyl diphosphate <=> Demethylmenaquinol. all-trans-Polyprenyl diphosphate + 1,4-Dihydroxy-2-naphthoate <=> Demethylmenaquinol + Diphosphate + CO2 (R10757, EC 2.5.1.74). Catalysed by 1,4-dihydroxy-2-naphthoate polyprenyltransferase: UP17_22200.
9. Demethylmenaquinol <=> Menaquinol. Demethylmenaquinol + S-Adenosyl-L-methionine <=> Menaquinol + S-Adenosyl-L-homocysteine (R09736, EC 2.1.1.163). Catalysed by demethylmenaquinone methyltransferase / 2-methoxy-6-polyprenyl-1,4-benzoquinol methylase: UP17_15405.

## C5 isoprenoid biosynthesis, non-mevalonate pathway (module M00096, complete in this genome)
1. D-Glyceraldehyde 3-phosphate + Pyruvate <=> 1-Deoxy-D-xylulose 5-phosphate. Pyruvate + D-Glyceraldehyde 3-phosphate <=> 1-Deoxy-D-xylulose 5-phosphate + CO2 (R05636, EC 2.2.1.7). Catalysed by 1-deoxy-D-xylulose-5-phosphate synthase: UP17_16070.
2. 1-Deoxy-D-xylulose 5-phosphate <=> 2-C-Methyl-D-erythritol 4-phosphate. 2-C-Methyl-D-erythritol 4-phosphate + NADP+ <=> 1-Deoxy-D-xylulose 5-phosphate + NADPH + H+ (R05688, EC 1.1.1.267). Catalysed by 1-deoxy-D-xylulose-5-phosphate reductoisomerase: UP17_07955.
3. 2-C-Methyl-D-erythritol 4-phosphate <=> 4-(Cytidine 5'-diphospho)-2-C-methyl-D-erythritol. 2-C-Methyl-D-erythritol 4-phosphate + CTP <=> 4-(Cytidine 5'-diphospho)-2-C-methyl-D-erythritol + Diphosphate (R05633, EC 2.7.7.60). Catalysed by 2-C-methyl-D-erythritol 4-phosphate cytidylyltransferase: UP17_00565.
4. 4-(Cytidine 5'-diphospho)-2-C-methyl-D-erythritol <=> 2-Phospho-4-(cytidine 5'-diphospho)-2-C-methyl-D-erythritol. 4-(Cytidine 5'-diphospho)-2-C-methyl-D-erythritol + ATP <=> 2-Phospho-4-(cytidine 5'-diphospho)-2-C-methyl-D-erythritol + ADP (R05634, EC 2.7.1.148). Catalysed by 4-diphosphocytidyl-2-C-methyl-D-erythritol kinase: ipk (UP17_00270).
5. 2-Phospho-4-(cytidine 5'-diphospho)-2-C-methyl-D-erythritol <=> 2-C-Methyl-D-erythritol 2,4-cyclodiphosphate. 2-Phospho-4-(cytidine 5'-diphospho)-2-C-methyl-D-erythritol <=> 2-C-Methyl-D-erythritol 2,4-cyclodiphosphate + CMP (R05637, EC 4.6.1.12). Catalysed by 2-C-methyl-D-erythritol 2,4-cyclodiphosphate synthase: UP17_00570.
6. 2-C-Methyl-D-erythritol 2,4-cyclodiphosphate <=> 1-Hydroxy-2-methyl-2-butenyl 4-diphosphate. 2-C-Methyl-D-erythritol 2,4-cyclodiphosphate + 2 Reduced ferredoxin <=> 1-Hydroxy-2-methyl-2-butenyl 4-diphosphate + H2O + 2 Oxidized ferredoxin (R08689, EC 1.17.7.1). Catalysed by (E)-4-hydroxy-3-methylbut-2-enyl-diphosphate synthase: UP17_16560. Alternatively: 1-Hydroxy-2-methyl-2-butenyl 4-diphosphate + H2O + Oxidized flavodoxin <=> 2-C-Methyl-D-erythritol 2,4-cyclodiphosphate + Reduced flavodoxin (R10859, EC 1.17.7.3). Catalysed by (E)-4-hydroxy-3-methylbut-2-enyl-diphosphate synthase: UP17_16560.
7. 1-Hydroxy-2-methyl-2-butenyl 4-diphosphate <=> Isopentenyl diphosphate. 1-Hydroxy-2-methyl-2-butenyl 4-diphosphate + 2 Reduced ferredoxin + 2 H+ <=> Isopentenyl diphosphate + 2 Oxidized ferredoxin + H2O (R05884, EC 1.17.7.4). Catalysed by 4-hydroxy-3-methylbut-2-en-1-yl diphosphate reductase: UP17_16610.
8. Isopentenyl diphosphate <=> Dimethylallyl diphosphate (R01123, EC 5.3.3.2). Catalysed by isopentenyl-diphosphate Delta-isomerase: UP17_15490.

## Heme biosynthesis, bacteria, glutamyl-tRNA => coproporphyrin III => heme (module M00926, complete in this genome)
1. L-Glutamyl-tRNA(Glu) <=> (S)-4-Amino-5-oxopentanoate. L-Glutamyl-tRNA(Glu) + NADPH + H+ <=> (S)-4-Amino-5-oxopentanoate + tRNA(Glu) + NADP+ (R04109, EC 1.2.1.70). Catalysed by glutamyl-tRNA reductase: UP17_17670.
2. (S)-4-Amino-5-oxopentanoate <=> 5-Aminolevulinate. 5-Aminolevulinate <=> (S)-4-Amino-5-oxopentanoate (R02272, EC 5.4.3.8). Catalysed by glutamate-1-semialdehyde 2,1-aminomutase: UP17_03865, UP17_17645.
3. 5-Aminolevulinate <=> Porphobilinogen. 2 5-Aminolevulinate <=> Porphobilinogen + 2 H2O (R00036, EC 4.2.1.24). Catalysed by porphobilinogen synthase: UP17_17650.
4. Porphobilinogen <=> Hydroxymethylbilane. 4 Porphobilinogen + H2O <=> Hydroxymethylbilane + 4 Ammonia (R00084, EC 2.5.1.61). Catalysed by hydroxymethylbilane synthase: UP17_17660.
5. Hydroxymethylbilane <=> Uroporphyrinogen III. Hydroxymethylbilane <=> Uroporphyrinogen III + H2O (R03165, EC 4.2.1.75). Catalysed by uroporphyrinogen-III synthase: UP17_17655, UP17_18635; uroporphyrinogen III methyltransferase / synthase: UP17_18630.
6. Uroporphyrinogen III <=> Coproporphyrinogen III. Uroporphyrinogen III <=> Coproporphyrinogen III + 4 CO2 (R03197, EC 4.1.1.37). Catalysed by uroporphyrinogen decarboxylase: UP17_05625.
7. Coproporphyrinogen III <=> Coproporphyrin III. Coproporphyrinogen III + 3 Oxygen <=> Coproporphyrin III + 3 Hydrogen peroxide (R04178, EC 1.3.3.15). Catalysed by protoporphyrinogen/coproporphyrinogen III oxidase: UP17_01110.
